Transport in Sanguibacteroides justesenii == Gabonibacter massiliensis (metagenomic species pangenome msp_0950c)
Subsystem of Gut microbiome atlas model msp_0950c, a genome-scale metabolic model of Sanguibacteroides justesenii == Gabonibacter massiliensis (metagenomic species pangenome msp_0950c). It holds 127 reactions.
The model file names no subsystems; reactions are grouped by the subsystem or pathway that their identifiers have in BiGG, VMH, KEGG or MetaCyc, so a group may be only a fragment of its pathway.

1. t_Cl
   Cl- [boundary] ⇌ Cl- [cytosol]

2. t_Sulfate
   Sulfate [boundary] ⇌ Sulfate [cytosol]

3. t_Cu2+
   Cu2+ [boundary] ⇌ Cu2+ [cytosol]

4. t_Mg
   Mg [boundary] ⇌ Mg [cytosol]

5. t_Ca2+
   Ca2+ [boundary] ⇌ Ca2+ [cytosol]

6. t_NH3
   NH3 [boundary] ⇌ NH3 [cytosol]

7. t_H2O
   H2O [boundary] ⇌ H2O [cytosol]

8. t_Biomass
   Biomass [boundary] ⇌ Biomass [cytosol]

9. t_Formate
   Formate [boundary] ⇌ Formate [cytosol]

10. t_H2
   H2 [boundary] ⇌ H2 [cytosol]

11. t_Nitrite
   Nitrite [boundary] ⇌ Nitrite [cytosol]

12. t_Phosphate
   Phosphate [boundary] ⇌ Phosphate [cytosol]

13. t_O2
   O2 [boundary] ⇌ O2 [cytosol]

14. t_D-Glucose
   D-Glucose [boundary] ⇌ D-Glucose [cytosol]

15. t_CO2
   CO2 [boundary] ⇌ CO2 [cytosol]

16. t_Acetate
   Acetate [boundary] ⇌ Acetate [cytosol]

17. t_Succinate
   Succinate [boundary] ⇌ Succinate [cytosol]

18. t_H2S
   H2S [boundary] ⇌ H2S [cytosol]

19. t_Fe2
   Fe2+ [boundary] ⇌ Fe2+ [cytosol]

20. t_fe3
   fe3 [boundary] ⇌ fe3 [cytosol]

21. t_Acetaldehyde
   Acetaldehyde [boundary] ⇌ Acetaldehyde [cytosol]

22. t_Adenosine
   Adenosine [boundary] ⇌ Adenosine [cytosol]

23. t_AMP
   AMP [boundary] ⇌ AMP [cytosol]

24. t_Amylotriose
   Amylotriose [boundary] ⇌ Amylotriose [cytosol]

25. t_BIOT
   BIOT [boundary] ⇌ BIOT [cytosol]

26. t_Choline
   Choline [boundary] ⇌ Choline [cytosol]

27. t_Cytidine
   Cytidine [boundary] ⇌ Cytidine [cytosol]

28. t_Cytosine
   Cytosine [boundary] ⇌ Cytosine [cytosol]

29. t_DAlanine
   D-Alanine [boundary] ⇌ D-Alanine [cytosol]

30. t_Deoxyguanosine
   Deoxyguanosine [boundary] ⇌ Deoxyguanosine [cytosol]

31. t_Deoxyinosine
   Deoxyinosine [boundary] ⇌ Deoxyinosine [cytosol]

32. t_Deoxyuridine
   Deoxyuridine [boundary] ⇌ Deoxyuridine [cytosol]

33. t_DRibose
   D-Ribose [boundary] ⇌ D-Ribose [cytosol]

34. t_DSerine
   D-Serine [boundary] ⇌ D-Serine [cytosol]

35. t_Glycerol
   Glycerol [boundary] ⇌ Glycerol [cytosol]

36. t_GSH
   GSH [boundary] ⇌ GSH [cytosol]

37. t_Guanine
   Guanine [boundary] ⇌ Guanine [cytosol]

38. t_Heme
   Heme [boundary] ⇌ Heme [cytosol]

39. t_Homocysteine
   Homocysteine [boundary] ⇌ Homocysteine [cytosol]

40. t_HYXN
   HYXN [boundary] ⇌ HYXN [cytosol]

41. t_Inosine
   Inosine [boundary] ⇌ Inosine [cytosol]

42. t_LAlanine
   L-Alanine [boundary] ⇌ L-Alanine [cytosol]

43. t_LArginine
   L-Arginine [boundary] ⇌ L-Arginine [cytosol]

44. t_LAsparagine
   L-Asparagine [boundary] ⇌ L-Asparagine [cytosol]

45. t_LAspartate
   L-Aspartate [boundary] ⇌ L-Aspartate [cytosol]

46. t_LCysteine
   L-Cysteine [boundary] ⇌ L-Cysteine [cytosol]

47. t_LGlutamate
   L-Glutamate [boundary] ⇌ L-Glutamate [cytosol]

48. t_LGlutamine
   L-Glutamine [boundary] ⇌ L-Glutamine [cytosol]

49. t_LHistidine
   L-Histidine [boundary] ⇌ L-Histidine [cytosol]

50. t_LInositol
   L-Inositol [boundary] ⇌ L-Inositol [cytosol]

51. t_LIsoleucine
   L-Isoleucine [boundary] ⇌ L-Isoleucine [cytosol]

52. t_LLeucine
   L-Leucine [boundary] ⇌ L-Leucine [cytosol]

53. t_LLysine
   L-Lysine [boundary] ⇌ L-Lysine [cytosol]

54. t_LMethionine
   L-Methionine [boundary] ⇌ L-Methionine [cytosol]

55. t_LPhenylalanine
   L-Phenylalanine [boundary] ⇌ L-Phenylalanine [cytosol]

56. t_LThreonine
   L-Threonine [boundary] ⇌ L-Threonine [cytosol]

57. t_LTryptophan
   L-Tryptophan [boundary] ⇌ L-Tryptophan [cytosol]

58. t_LTyrosine
   L-Tyrosine [boundary] ⇌ L-Tyrosine [cytosol]

59. t_LValine
   L-Valine [boundary] ⇌ L-Valine [cytosol]

60. t_Maltose
   Maltose [boundary] ⇌ Maltose [cytosol]

61. t_Niacin
   Niacin [boundary] ⇌ Niacin [cytosol]

62. t_Ornithine
   Ornithine [boundary] ⇌ Ornithine [cytosol]

63. t_PPi
   PPi [boundary] ⇌ PPi [cytosol]

64. t_XAN
   XAN [boundary] ⇌ XAN [cytosol]

65. t_5Deoxyadenosine
   5'-Deoxyadenosine [boundary] ⇌ 5'-Deoxyadenosine [cytosol]

66. t_Acetoacetate
   Acetoacetate [boundary] ⇌ Acetoacetate [cytosol]

67. t_Calomide
   Calomide [boundary] ⇌ Calomide [cytosol]

68. t_Carnosine
   Carnosine [boundary] ⇌ Carnosine [cytosol]

69. t_Cbl
   Cbl [boundary] ⇌ Cbl [cytosol]

70. t_CysGly
   Cys-Gly [boundary] ⇌ Cys-Gly [cytosol]

71. t_Glycine
   Glycine [boundary] ⇌ Glycine [cytosol]

72. t_LProline
   L-Proline [boundary] ⇌ L-Proline [cytosol]

73. t_Maltohexaose
   Maltohexaose [boundary] ⇌ Maltohexaose [cytosol]

74. t_Methanol
   Methanol [boundary] ⇌ Methanol [cytosol]

75. t_NAcetylDglucosamine
   N-Acetyl-D-glucosamine [boundary] ⇌ N-Acetyl-D-glucosamine [cytosol]

76. t_Putrescine
   Putrescine [boundary] ⇌ Putrescine [cytosol]

77. t_Riboflavin
   Riboflavin [boundary] ⇌ Riboflavin [cytosol]

78. t_Spermidine
   Spermidine [boundary] ⇌ Spermidine [cytosol]

79. t_Taurine
   Taurine [boundary] ⇌ Taurine [cytosol]

80. t_Thiamin
   Thiamin [boundary] ⇌ Thiamin [cytosol]

81. t_Thyminose
   Thyminose [boundary] ⇌ Thyminose [cytosol]

82. t_Uracil
   Uracil [boundary] ⇌ Uracil [cytosol]

83. t_Uridine
   Uridine [boundary] ⇌ Uridine [cytosol]

84. t_Mn2+
   Mn2+ [boundary] ⇌ Mn2+ [cytosol]

85. t_Formaldehyde
   Formaldehyde [boundary] ⇌ Formaldehyde [cytosol]

86. t_Fumarate
   Fumarate [boundary] ⇌ Fumarate [cytosol]

87. t_Oxidized glutathione
   Oxidized glutathione [boundary] ⇌ Oxidized glutathione [cytosol]

88. t_Adenine
   Adenine [boundary] ⇌ Adenine [cytosol]

89. t_4-Hydroxybenzoate
   4-Hydroxybenzoate [boundary] ⇌ 4-Hydroxybenzoate [cytosol]

90. t_Co2+
   Co2+ [boundary] ⇌ Co2+ [cytosol]

91. t_D-Glutamate
   D-Glutamate [boundary] ⇌ D-Glutamate [cytosol]

92. t_Chorismate
   Chorismate [boundary] ⇌ Chorismate [cytosol]

93. t_Folate
   Folate [boundary] ⇌ Folate [cytosol]

94. t_N-Acetyl-D-mannosamine
   N-Acetyl-D-mannosamine [boundary] ⇌ N-Acetyl-D-mannosamine [cytosol]

95. t_Siroheme
   Siroheme [boundary] ⇌ Siroheme [cytosol]

96. t_Menaquinone 7
   Menaquinone 7 [boundary] ⇌ Menaquinone 7 [cytosol]

97. NADH dehydrogenase (menaquinone-7 & 4 protons) (rxn13727), EC 1.6.5.3
   NADH [cytosol] + 5 H+ [cytosol] + Menaquinone 7 [cytosol] → NAD [cytosol] + mql7 [cytosol] + 4 H+ [extracellularC]

98. NADH dehydrogenase (Menaquinone 7 & 2 protons) (rxn12665)
   NADH [cytosol] + 3 H+ [cytosol] + Menaquinone 7 [cytosol] → NAD [cytosol] + mql7 [cytosol] + 2 H+ [extracellularC]

99. t_2-Demethylmenaquinone 8
   2-Demethylmenaquinone 8 [boundary] ⇌ 2-Demethylmenaquinone 8 [cytosol]

100. NADH dehydrogenase (demethylmenaquinone-8 & 3 protons) (periplasm) (rxn08974), EC 1.6.5.3
   NADH [cytosol] + 2-Demethylmenaquinone 8 [cytosol] + H+ [extracellularC] → NAD [cytosol] + 2-Demethylmenaquinol 8 [cytosol]

101. NADH dehydrogenase (demethylmenaquinone-8 & 2.8 protons) (rxn10124), EC 1.6.5.3
   NADH [cytosol] + 3.8 H+ [cytosol] + 2-Demethylmenaquinone 8 [cytosol] → NAD [cytosol] + 2-Demethylmenaquinol 8 [cytosol] + 2.8 H+ [extracellularC]

102. t_Menaquinone 8
   Menaquinone 8 [boundary] ⇌ Menaquinone 8 [cytosol]

103. NADH dehydrogenase (menaquinone-8 & 3 protons) (periplasm) (rxn08973), EC 1.6.5.3
   NADH [cytosol] + 4 H+ [cytosol] + Menaquinone 8 [cytosol] → NAD [cytosol] + Menaquinol 8 [cytosol] + 3 H+ [extracellularC]

104. NADH dehydrogenase (menaquinone-8 & 2 protons) (rxn10123), EC 1.6.5.3
   NADH [cytosol] + 3 H+ [cytosol] + Menaquinone 8 [cytosol] → NAD [cytosol] + Menaquinol 8 [cytosol] + 2 H+ [extracellularC]

105. t_Ubiquinone-8
   Ubiquinone-8 [boundary] ⇌ Ubiquinone-8 [cytosol]

106. t_2-Oxobutyrate
   2-Oxobutyrate [boundary] ⇌ 2-Oxobutyrate [cytosol]

107. t_ABEE
   ABEE [boundary] ⇌ ABEE [cytosol]

108. t_Glycerol-3-phosphate
   Glycerol-3-phosphate [boundary] ⇌ Glycerol-3-phosphate [cytosol]

109. t_H+
   H+ [boundary] ⇌ H+ [cytosol]

110. t_Nicotinamide ribonucleotide
   Nicotinamide ribonucleotide [boundary] ⇌ Nicotinamide ribonucleotide [cytosol]

111. t_PAN
   PAN [boundary] ⇌ PAN [cytosol]

112. t_Pyridoxal phosphate
   Pyridoxal phosphate [boundary] ⇌ Pyridoxal phosphate [cytosol]

113. t_Zn2+
   Zn2+ [boundary] ⇌ Zn2+ [cytosol]

114. t_1,2-Diacyl-sn-glycerol dioctadecanoyl
   1,2-Diacyl-sn-glycerol dioctadecanoyl [boundary] ⇌ 1,2-Diacyl-sn-glycerol dioctadecanoyl [cytosol]

115. t_meso-2,6-Diaminopimelate
   meso-2,6-Diaminopimelate [boundary] ⇌ meso-2,6-Diaminopimelate [cytosol]

116. t_L-Serine
   L-Serine [boundary] ⇌ L-Serine [cytosol]

117. t_Starch
   Starch [boundary] ⇌ Starch [cytosol]

118. t_octanoate
   octanoate [boundary] ⇌ octanoate [cytosol]

119. t_Amylose
   Amylose [boundary] ⇌ Amylose [cytosol]

120. t_Isovaleric_acid
   Isovaleric acid [boundary] ⇌ Isovaleric acid [cytosol]

121. t_H2O2
   H2O2 [boundary] ⇌ H2O2 [cytosol]

122. NADH dehydrogenase (ubiquinone-8 & 3 protons) (periplasm) (rxn08972), EC 1.6.5.3
   NADH [cytosol] + 4 H+ [cytosol] + Ubiquinone-8 [cytosol] → NAD [cytosol] + Ubiquinol-8 [cytosol] + 3 H+ [extracellularC]

123. NADH:ubiquinone oxidoreductase (rxn06111), EC 1.6.5.3, 1.6.99.3
   QH2 [cytosol] → Q [cytosol] + 2 H+ [extracellularC]

124. NADH dehydrogenase (ubiquinone-8 & 4 protons) (rxn13726), EC 1.6.5.3
   NADH [cytosol] + 5 H+ [cytosol] + Ubiquinone-8 [cytosol] → NAD [cytosol] + Ubiquinol-8 [cytosol] + 4 H+ [extracellularC]

125. NADH dehydrogenase (methylmenaquinone-7 & 4 protons) (rxn13729), EC 1.6.5.3
   NADH [cytosol] + 5 H+ [cytosol] + methylmenaquinone 7 [cytosol] → NAD [cytosol] + methymenaquinol 7 [cytosol] + 4 H+ [extracellularC]

126. NADH dehydrogenase (ubiquinone-8 & 3.5 protons) (rxn10122), EC 1.6.5.3
   NADH [cytosol] + 4.5 H+ [cytosol] + Ubiquinone-8 [cytosol] → NAD [cytosol] + Ubiquinol-8 [cytosol] + 3.5 H+ [extracellularC]

127. t_Sulfite
   Sulfite [boundary] ⇌ Sulfite [cytosol]